SRR9219958.asm1 (Gibbons-Lab/2021_microbiome_course_data): Citric Acid Cycle
Organism: an organism or community that the file does not name
9 reactions and 9 genes.
The model file names no subsystems; reactions are grouped by the subsystem or pathway that their identifiers have in BiGG, VMH, KEGG or MetaCyc, so a group may be only a fragment of its pathway.

1. Citrate lyase, EC 4.1.3.6
   Citrate => Acetate + Oxaloacetate  (cytosol)
   Genes: (k141_25_28 and k141_25_29) or (k141_25_28 and k141_25_29 and k141_25_30)
   Rhea 10760, 10761; KEGG R00362; MetaNetX MNXR96731

2. Malate dehydrogenase, EC 1.1.1.299, 1.1.1.37
   L-Malate + NAD+ <=> H+ + NADH + Oxaloacetate  (cytosol)
   Genes: k141_152_24
   Rhea 21432, 21433; KEGG R00342; MetaNetX MNXR101439

3. FRD, EC 1.3.5.1
   FADH2 + Fumarate => FAD + Succinate  (cytosol)
   Genes: k141_113_16
   Rhea 30343, 30344; KEGG R00408; MetaNetX MNXR99636

4. Fumarate reductase
   Fumarate + Menaquinol 8 => Menaquinone 8 + Succinate  (cytosol)
   Genes: k141_113_16
   Rhea 29215, 29216; MetaNetX MNXR99637

5. Fumarate reductase, EC 1.3.99.1
   2-Demethylmenaquinol 8 + Fumarate => 2-Demethylmenaquinone 8 + Succinate  (cytosol)
   Genes: k141_113_16
   MetaNetX MNXR99639

6. Isocitrate dehydrogenase (NADP), EC 1.1.1.42
   Isocitrate + NADP+ <=> 2-Oxoglutarate + CO2 + NADPH  (cytosol)
   Rhea 19629, 19630; KEGG R00267; MetaNetX MNXR100781

7. 2-Oxogluterate dehydrogenase, EC 1.2.1.52, 1.2.4.2, 1.8.1.4, 2.3.1.61
   2-Oxoglutarate + CoA + NAD+ => CO2 + NADH + Succinyl-CoA  (cytosol)
   Genes: k141_74_53 or k141_74_54 or (k141_74_53 and k141_74_54) or (k141_74_53 and k141_75_113)
   Rhea 27786, 27787; KEGG R08549; MetaNetX MNXR95655

8. 2 oxoglutarate decarboxylase, EC 4.1.1.71
   2-Oxoglutarate + H+ => CO2 + Succinic semialdehyde  (cytosol)
   Genes: k141_21_9
   Rhea 10524, 10525; KEGG R00272; MetaNetX MNXR102243

9. Succinate dehydrogenase, EC 1.3.5.1
   FADH2 + Fumarate => FAD + Succinate  (cytosol)
   Genes: k141_113_16
   Rhea 30343, 30344; KEGG R00408; MetaNetX MNXR99636